# Cardiolipin Biosynthesis CL(i-12:0/a-15:0/i-16:0/a-13:0) (SMP0049948, PW050856)

Organism: Homo sapiens
Category: Disease

## Summary
Cardiolipin (CL) is an important component of the inner mitochondrial membrane where it constitutes about 20% of the total lipid composition. It is essential for the optimal function of numerous enzymes that are involved in mitochondrial energy metabolism. (Wikipedia) Cardiolipin biosynthesis occurs mainly in the mitochondria, but there also exists an alternative synthesis route for CDP-diacylglycerol that takes place in the endoplasmic reticulum. This second route may supplement this pathway. All membrane-localized enzymes are coloured dark green in the image. First, dihydroxyacetone phosphate (or glycerone phosphate) from glycolysis is used by the cytosolic enzyme glycerol-3-phosphate dehydrogenase [NAD(+)] to synthesize sn-glycerol 3-phosphate. Second, the mitochondrial outer membrane enzyme glycerol-3-phosphate acyltransferase esterifies an acyl-group to the sn-1 position of sn-glycerol 3-phosphate to form 1-acyl-sn-glycerol 3-phosphate (lysophosphatidic acid or LPA). Third, the enzyme 1-acyl-sn-glycerol-3-phosphate acyltransferase converts LPA into phosphatidic acid (PA or 1,2-diacyl-sn-glycerol 3-phosphate) by esterifying an acyl-group to the sn-2 position of the glycerol backbone. PA is then transferred to the inner mitochondrial membrane to continue cardiolipin synthesis. Fourth, magnesium-dependent phosphatidate cytidylyltransferase catalyzes the conversion of PA into CDP-diacylglycerol. Fifth, CDP-diacylglycerol--glycerol-3-phosphate 3-phosphatidyltransferase synthesizes phosphatidylglycerophosphate (PGP). Sixth, phosphatidylglycerophosphatase and protein-tyrosine phosphatase dephosphorylates PGP to form phosphatidylglycerol (PG). Last, cardiolipin synthase catalyzes the synthesis of cardiolipin by transferring a phosphatidyl group from a second CDP-diacylglycerol to PG. It requires a divalent metal cation cofactor. Newly synthesized cardiolipins undergo remodeling, a process carried out by the enzyme tafazzin. A mutated tafazzin gene disrupts this post-synthetic remodeling and causes Barth syndrome (BTHS), an X-linked human disease (PMID: 16973164). BTHS patients seem to lack acyl specificity and consequently, many potential cardiolipin species can exist (PMID: 16226238).

## Proteins
Phosphatidate cytidylyltransferase 2 (CDS2, O95674); Cardiolipin synthase (CRLS1, Q9UJA2); CDP-diacylglycerol--glycerol-3-phosphate 3-phosphatidyltransferase, mitochondrial (PGS1, Q32NB8); Glycerol-3-phosphate acyltransferase 1, mitochondrial (GPAM, Q9HCL2); Glycerol-3-phosphate dehydrogenase [NAD(+)], cytoplasmic (GPD1, P21695); Phosphatidylglycerophosphatase and protein-tyrosine phosphatase 1 (PTPMT1, Q8WUK0); 1-acyl-sn-glycerol-3-phosphate acyltransferase epsilon (AGPAT5, Q9NUQ2)

## Metabolites
Anteisopentadecanoyl-CoA; CDP-DG(i-12:0/a-15:0); CDP-DG(i-16:0/a-13:0); CL(i-12:0/a-15:0/i-16:0/a-13:0); Coenzyme A; Cytidine monophosphate; Cytidine triphosphate; Dihydroxyacetone phosphate; Glycerol 3-phosphate; Hydrogen Ion; Isododecanoyl-CoA; LPA(i-12:0/0:0); NAD; NADH; PA(i-12:0/a-15:0); PG(i-12:0/a-15:0); PGP(i-12:0/a-15:0); Phosphate; Pyrophosphate; Water

## Steps
1. NADH + Dihydroxyacetone phosphate + Hydrogen Ion => NAD + Glycerol 3-phosphate; catalysed by Glycerol-3-phosphate dehydrogenase [NAD(+)], cytoplasmic (GPD1)
2. Isododecanoyl-CoA + Glycerol 3-phosphate => Coenzyme A + LPA(i-12:0/0:0); catalysed by Glycerol-3-phosphate acyltransferase 1, mitochondrial (GPAM)
3. LPA(i-12:0/0:0) + Anteisopentadecanoyl-CoA => Coenzyme A + PA(i-12:0/a-15:0); catalysed by 1-acyl-sn-glycerol-3-phosphate acyltransferase epsilon (AGPAT5)
4. Cytidine triphosphate + PA(i-12:0/a-15:0) => CDP-DG(i-12:0/a-15:0) + Pyrophosphate; catalysed by Phosphatidate cytidylyltransferase 2 (CDS2); EC 2.7.7.41
5. CDP-DG(i-12:0/a-15:0) + Glycerol 3-phosphate => Cytidine monophosphate + PGP(i-12:0/a-15:0); catalysed by CDP-diacylglycerol--glycerol-3-phosphate 3-phosphatidyltransferase, mitochondrial (PGS1); EC 2.7.8.5
6. Water + PGP(i-12:0/a-15:0) => PG(i-12:0/a-15:0) + Phosphate; catalysed by Phosphatidylglycerophosphatase and protein-tyrosine phosphatase 1 (PTPMT1)
7. PG(i-12:0/a-15:0) + CDP-DG(i-16:0/a-13:0) => Cytidine monophosphate + CL(i-12:0/a-15:0/i-16:0/a-13:0); catalysed by Cardiolipin synthase (CRLS1)

## Linked pathways
Glycolysis via Dihydroxyacetone phosphate

## References
PMID 16678169, PMID 21173190, PMID 22409430, PMID 18238778, PMID 16460752, PMID 24549054, PMID 7772607, PMID 14702039, PMID 17974005